Tissue (WalhoutLab/eFPA): Selenocompound metabolism
Organism: an organism or community that the file does not name
20 reactions and 23 genes.

1. RC03599_I, EC 4.4.1.16
   Pyridoxine 5'-phosphate + Selenocysteine <-> H+ + L-Alanine + Pyridoxal 5'-phosphate + Selenide  (cytosol)
   Genes: F13H8.9_I

2. RC03595_I, EC 2.7.9.3
   ATP + H2O + Selenide -> Phosphate + AMP + Selenophosphate  (cytosol)
   Genes: seld-1_I

3. RC08224_I, EC 2.9.1.2
   Selenophosphate + O-Phosphoseryl-tRNA(Sec) <-> H+ + Diphosphate + L-Selenocysteinyl-tRNA(Sec)  (cytosol)
   Genes: secs-1_I

4. DMN0073_I
   2 GTP + 0.324 ATP + 2.324 H2O + L-Selenocysteinyl-tRNA(Sec) -> 2 GDP + 0.324 ADP + 3.324 H+ + 2.324 Phosphate + tRNA(Sec)  (cytosol)
   Genes: trxr-1_I

5. RC03596_I, EC 1.8.1.9
   3 H2O + 3 NADP+ + Selenide <-> 4 H+ + 3 NADPH + Selenite  (cytosol)
   Genes: trxr-1_I

6. RC09371_I, EC 2.1.1.-
   S-Adenosyl-L-methionine + Selenide -> H+ + Methylselenol + S-Adenosyl-L-homocysteine  (cytosol)
   Genes: nsun-5_I or mett-10_I

7. DMN0025_I
   Methylselenol ->  (cytosol)
   Genes: NA

8. RC04770_I, EC 4.4.1.1
   H2O + Selenomethionine <-> H+ + Methylselenol + Ammonium + 2-Oxobutanoate  (cytosol)
   Genes: cbl-1_I or cth-1_I or cth-2_I

9. RC03599_X, EC 4.4.1.16
   Pyridoxine 5'-phosphate + Selenocysteine <-> H+ + Pyridoxal 5'-phosphate + L-Alanine + Selenide  (cytosol)
   Genes: F13H8.9_X

10. RC03595_X, EC 2.7.9.3
   ATP + H2O + Selenide -> Phosphate + AMP + Selenophosphate  (cytosol)
   Genes: seld-1_X

11. RC08224_X, EC 2.9.1.2
   Selenophosphate + O-Phosphoseryl-tRNA(Sec) <-> H+ + Diphosphate + L-Selenocysteinyl-tRNA(Sec)  (cytosol)
   Genes: secs-1_X

12. DMN0073_X
   2 GTP + 0.324 ATP + 2.324 H2O + L-Selenocysteinyl-tRNA(Sec) -> 2 GDP + 0.324 ADP + 3.324 H+ + 2.324 Phosphate + tRNA(Sec)  (cytosol)
   Genes: trxr-1_X

13. RC03596_X, EC 1.8.1.9
   3 H2O + 3 NADP+ + Selenide <-> 4 H+ + 3 NADPH + Selenite  (cytosol)
   Genes: trxr-1_X

14. RC09371_X, EC 2.1.1.-
   S-Adenosyl-L-methionine + Selenide -> H+ + Methylselenol + S-Adenosyl-L-homocysteine  (cytosol)
   Genes: nsun-5_X or mett-10_X

15. DMN0025_X
   Methylselenol ->  (cytosol)
   Genes: NA

16. RC04770_X, EC 4.4.1.1
   H2O + Selenomethionine <-> H+ + Methylselenol + Ammonium + 2-Oxobutanoate  (cytosol)
   Genes: cbl-1_X or cth-1_X or cth-2_X

17. RC04929_I, EC 2.7.7.4
   ATP + H+ + Selenate -> Diphosphate + Adenylylselenate  (cytosol)
   Genes: pps-1_I

18. RC04929_X, EC 2.7.7.4
   ATP + H+ + Selenate -> Diphosphate + Adenylylselenate  (cytosol)
   Genes: pps-1_X

19. RC08223_I, EC 2.7.1.164
   ATP + L-Seryl-tRNA(Sec) <-> ADP + O-Phosphoseryl-tRNA(Sec)  (cytosol)
   Genes: pstk-1_I

20. RC08223_X, EC 2.7.1.164
   ATP + L-Seryl-tRNA(Sec) <-> ADP + O-Phosphoseryl-tRNA(Sec)  (cytosol)
   Genes: pstk-1_X

Genes: NA, trxr-1_I, trxr-1_X, seld-1_I, seld-1_X, F13H8.9_I, F13H8.9_X, cbl-1_I, cth-1_I, cth-2_I, cbl-1_X, cth-1_X, cth-2_X, pps-1_I, pps-1_X, pstk-1_I, pstk-1_X, secs-1_I, secs-1_X, nsun-5_I, mett-10_I, nsun-5_X, mett-10_X